Organism: Homo sapiens
Category: Metabolic

## Summary
A triglyceride (TG, triacylglycerol, TAG, or triacylglyceride) is an ester derived from glycerol and three fatty acids. Triglycerides are the main constituents of body fat in humans and other animals, as well as vegetable fat. They are also present in the blood to enable the bidirectional transference of adipose fat and blood glucose from the liver, and are a major component of human skin oils. (Wikipedia) De novo biosynthesis of triglycerides is also known as the phosphatidic acid pathway, and it is mainly associated with the liver and adipose tissue. All membrane-localized enzymes are coloured dark green in the image. First, dihydroxyacetone phosphate (or glycerone phosphate) from glycolysis is used by the cytosolic enzyme glycerol-3-phosphate dehydrogenase [NAD(+)] to synthesize sn-glycerol 3-phosphate. Second, the mitochondrial outer membrane enzyme glycerol-3-phosphate acyltransferase esterifies an acyl-group to the sn-1 position of sn-glycerol 3-phosphate to form 1-acyl-sn-glycerol 3-phosphate (lysophosphatidic acid or LPA). The next three steps are localized to the endoplasmic reticulum membrane. The enzyme 1-acyl-sn-glycerol-3-phosphate acyltransferase converts LPA into phosphatidic acid (1,2-diacyl-sn-glycerol 3-phosphate) by esterifying an acyl-group to the sn-2 position of the glycerol backbone. Next, magnesium-dependent phosphatidate phosphatase catalyzes the conversion of phosphatidic acid into diacylglycerol. Last, the enzyme diacylglycerol O-acyltransferase synthesizes triacylglycerol from diacylglycerol and a fatty acyl-CoA.

## Reactions
1. NADH + Dihydroxyacetone phosphate + Hydrogen Ion => NAD + Glycerol 3-phosphate; catalysed by Glycerol-3-phosphate dehydrogenase [NAD(+)], cytoplasmic (GPD1)
2. Decanoyl-CoA + Glycerol 3-phosphate => Coenzyme A + LPA(10:0/0:0); catalysed by Glycerol-3-phosphate acyltransferase 1, mitochondrial (GPAM)
3. Anteisopentadecanoyl-CoA + LPA(10:0/0:0) => Coenzyme A + PA(10:0/a-15:0); catalysed by 1-acyl-sn-glycerol-3-phosphate acyltransferase alpha (AGPAT1)
4. Water + PA(10:0/a-15:0) => DG(10:0/a-15:0/0:0) + Phosphate; catalysed by Phosphatidate phosphatase LPIN1 (LPIN1)
5. DG(10:0/a-15:0/0:0) + Isononadecanoyl-CoA => Coenzyme A + TG(10:0/a-15:0/i-19:0); catalysed by Diacylglycerol O-acyltransferase 1 (DGAT1)

## Linked pathways
Glycolysis via Dihydroxyacetone phosphate

## Proteins
Glycerol-3-phosphate acyltransferase 1, mitochondrial (GPAM, Q9HCL2); Glycerol-3-phosphate dehydrogenase [NAD(+)], cytoplasmic (GPD1, P21695); 1-acyl-sn-glycerol-3-phosphate acyltransferase alpha (AGPAT1, Q99943); Diacylglycerol O-acyltransferase 1 (DGAT1, O75907); Phosphatidate phosphatase LPIN1 (LPIN1, Q14693)

## Metabolites
Anteisopentadecanoyl-CoA; Coenzyme A; DG(10:0/a-15:0/0:0); Decanoyl-CoA; Dihydroxyacetone phosphate; Glycerol 3-phosphate; Hydrogen Ion; Isononadecanoyl-CoA; LPA(10:0/0:0); NAD; NADH; PA(10:0/a-15:0); Phosphate; TG(10:0/a-15:0/i-19:0); Water

## References
PMID 18238778, PMID 21873652, PMID 16214399, PMID 8944226, PMID 24549054, PMID 7772607, PMID 14702039, PMID 17974005

Pathway: De Novo Triacylglycerol Biosynthesis TG(10:0/a-15:0/i-19:0) (SMP0031975, PW032874)